Cardiolipin Biosynthesis CL(18:1(11Z)/16:1(9Z)/22:6(4Z,7Z,10Z,13Z,16Z,19Z)/18:1(11Z)) (SMP0069954, PW070968)

Organism: Mus musculus
Category: Metabolite Pathway / Metabolic
Propagated by homology from SMP0028495

Summary
Cardiolipin (CL) is an important component of the inner mitochondrial membrane where it constitutes about 20% of the total lipid composition. It is essential for the optimal function of numerous enzymes that are involved in mitochondrial energy metabolism (Wikipedia). Cardiolipin biosynthesis occurs mainly in the mitochondria, but there also exists an alternative synthesis route for CDP-diacylglycerol that takes place in the endoplasmic reticulum. This second route may supplement this pathway. All membrane-localized enzymes are coloured dark green in the image. First, dihydroxyacetone phosphate (or glycerone phosphate) from glycolysis is used by the cytosolic enzyme glycerol-3-phosphate dehydrogenase [NAD(+)] to synthesize sn-glycerol 3-phosphate. Second, the mitochondrial outer membrane enzyme glycerol-3-phosphate acyltransferase esterifies an acyl-group to the sn-1 position of sn-glycerol 3-phosphate to form 1-acyl-sn-glycerol 3-phosphate (lysophosphatidic acid or LPA). Third, the enzyme 1-acyl-sn-glycerol-3-phosphate acyltransferase converts LPA into phosphatidic acid (PA or 1,2-diacyl-sn-glycerol 3-phosphate) by esterifying an acyl-group to the sn-2 position of the glycerol backbone. PA is then transferred to the inner mitochondrial membrane to continue cardiolipin synthesis. Fourth, magnesium-dependent phosphatidate cytidylyltransferase catalyzes the conversion of PA into CDP-diacylglycerol. Fifth, CDP-diacylglycerol--glycerol-3-phosphate 3-phosphatidyltransferase synthesizes phosphatidylglycerophosphate (PGP). Sixth, phosphatidylglycerophosphatase and protein-tyrosine phosphatase dephosphorylates PGP to form phosphatidylglycerol (PG). Last, cardiolipin synthase catalyzes the synthesis of cardiolipin by transferring a phosphatidyl group from a second CDP-diacylglycerol to PG. It requires a divalent metal cation cofactor.

Reactions
1. NADH + Dihydroxyacetone phosphate + Hydrogen Ion => NAD + Glycerol 3-phosphate; enzyme: Glycerol-3-phosphate dehydrogenase [NAD(+)], cytoplasmic (Gpd1)
2. Glycerol 3-phosphate + cis-Vaccenoyl-CoA => Coenzyme A + LPA(18:1(11Z)/0:0); enzyme: Glycerol-3-phosphate acyltransferase 1, mitochondrial (Gpam)
3. Palmitoleyl-CoA + LPA(18:1(11Z)/0:0) => Coenzyme A + PA(18:1(11Z)/16:1(9Z)); enzyme: 1-acyl-sn-glycerol-3-phosphate acyltransferase epsilon (Agpat5)
4. Transport: PA(18:1(11Z)/16:1(9Z)) [Mitochondrial Outer Membrane] => PA(18:1(11Z)/16:1(9Z)) [Mitochondrial Inner Membrane]
5. Cytidine triphosphate + PA(18:1(11Z)/16:1(9Z)) => CDP-DG(18:1(11Z)/16:1(9Z)) + Pyrophosphate; enzyme: Phosphatidate cytidylyltransferase 2 (Cds2); EC 2.7.7.41
6. CDP-DG(18:1(11Z)/16:1(9Z)) + Glycerol 3-phosphate => Cytidine monophosphate + PGP(18:1(11Z)/16:1(9Z)); enzyme: CDP-diacylglycerol--glycerol-3-phosphate 3-phosphatidyltransferase, mitochondrial (Pgs1); EC 2.7.8.5
7. Water + PGP(18:1(11Z)/16:1(9Z)) => PG(18:1(11Z)/16:1(9Z)) + Phosphate; enzyme: Phosphatidylglycerophosphatase and protein-tyrosine phosphatase 1 (Ptpmt1)
8. PG(18:1(11Z)/16:1(9Z)) + CDP-DG(22:6(4Z,7Z,10Z,13Z,16Z,19Z)/18:1(11Z)) => Cytidine monophosphate + CL(18:1(11Z)/16:1(9Z)/22:6(4Z,7Z,10Z,13Z,16Z,19Z)/18:1(11Z)); enzyme: Cardiolipin synthase (CMP-forming) (Crls1)

Linked pathways
Glycolysis via Dihydroxyacetone phosphate

Proteins
Glycerol-3-phosphate acyltransferase 1, mitochondrial (Gpam, Q61586); Phosphatidylglycerophosphatase and protein-tyrosine phosphatase 1 (Ptpmt1, Q66GT5); CDP-diacylglycerol--glycerol-3-phosphate 3-phosphatidyltransferase, mitochondrial (Pgs1, Q8BHF7); Phosphatidate cytidylyltransferase 2 (Cds2, Q99L43); 1-acyl-sn-glycerol-3-phosphate acyltransferase epsilon (Agpat5, Q9D1E8); Cardiolipin synthase (CMP-forming) (Crls1, Q80ZM8); Glycerol-3-phosphate dehydrogenase [NAD(+)], cytoplasmic (Gpd1, P13707)

Metabolites
CDP-DG(18:1(11Z)/16:1(9Z)); CDP-DG(22:6(4Z,7Z,10Z,13Z,16Z,19Z)/18:1(11Z)); CL(18:1(11Z)/16:1(9Z)/22:6(4Z,7Z,10Z,13Z,16Z,19Z)/18:1(11Z)); Coenzyme A; Cytidine monophosphate; Cytidine triphosphate; Dihydroxyacetone phosphate; Glycerol 3-phosphate; Hydrogen Ion; LPA(18:1(11Z)/0:0); NAD; NADH; PA(18:1(11Z)/16:1(9Z)); PG(18:1(11Z)/16:1(9Z)); PGP(18:1(11Z)/16:1(9Z)); Palmitoleyl-CoA; Phosphate; Pyrophosphate; Water; cis-Vaccenoyl-CoA

References
PMID 22409430